Pathway: Fatty acid metabolism - Bordetella holmesii ATCC 51541
KEGG pathway bho01212
Organism: Bordetella holmesii ATCC 51541 (Prokaryotes > Bacteria > Betaproteobacteria > Bordetella)
The steps and any description are KEGG's general ones. This genome's genes are matched to them by orthology.
Class: Pathway map

Fatty acid biosynthesis, elongation (module M00083, complete in this genome)
Step 1: Acetyl-[acyl-carrier protein] + Malonyl-[acyl-carrier protein] => Acetoacetyl-[acp]. Acetyl-[acyl-carrier protein] + Malonyl-[acyl-carrier protein] <=> Acetoacetyl-[acp] + CO2 + Acyl-carrier protein (R04355, EC 2.3.1.179). Catalysed by 3-oxoacyl-[acyl-carrier-protein] synthase II: D560_0646, fabF (D560_2313).
Step 2: Acetoacetyl-[acp] => (3R)-3-Hydroxybutanoyl-[acyl-carrier protein]. (3R)-3-Hydroxybutanoyl-[acyl-carrier protein] + NADP+ <=> Acetoacetyl-[acp] + NADPH + H+ (R04533, EC 1.1.1.100). Catalysed by 3-oxoacyl-[acyl-carrier protein] reductase: D560_0579, D560_1078, D560_1167, D560_1347, fabG (D560_2311), D560_2461, D560_2842, D560_3837.
Step 3: (3R)-3-Hydroxybutanoyl-[acyl-carrier protein] => But-2-enoyl-[acyl-carrier protein]. (3R)-3-Hydroxybutanoyl-[acyl-carrier protein] <=> But-2-enoyl-[acyl-carrier protein] + H2O (R04428, EC 4.2.1.59). Catalysed by 3-hydroxyacyl-[acyl-carrier-protein] dehydratase: fabZ (D560_3489).
Step 4: But-2-enoyl-[acyl-carrier protein] => Butyryl-[acp]. Butyryl-[acp] + NAD+ <=> But-2-enoyl-[acyl-carrier protein] + NADH + H+ (R04429, EC 1.3.1.9). Catalysed by enoyl-[acyl-carrier protein] reductase I: D560_2081, D560_2082, D560_3043. Alternatively: Butyryl-[acp] + NADP+ <=> But-2-enoyl-[acyl-carrier protein] + NADPH + H+ (R04430, EC 1.3.1.10). Catalysed by enoyl-[acyl-carrier protein] reductase I: D560_2081, D560_2082, D560_3043.
Step 5: Butyryl-[acp] + Malonyl-[acyl-carrier protein] => 3-Oxohexanoyl-[acp]. Butyryl-[acp] + Malonyl-[acyl-carrier protein] <=> 3-Oxohexanoyl-[acp] + CO2 + Acyl-carrier protein (R04952, EC 2.3.1.179). Catalysed by 3-oxoacyl-[acyl-carrier-protein] synthase II: D560_0646, fabF.
Step 6: 3-Oxohexanoyl-[acp] => (3R)-3-Hydroxyhexanoyl-[acyl-carrier protein]. (3R)-3-Hydroxyhexanoyl-[acyl-carrier protein] + NADP+ <=> 3-Oxohexanoyl-[acp] + NADPH + H+ (R04953, EC 1.1.1.100). Catalysed by 3-oxoacyl-[acyl-carrier protein] reductase: D560_0579, D560_1078, D560_1167, D560_1347, fabG, D560_2461, D560_2842, D560_3837.
Step 7: (3R)-3-Hydroxyhexanoyl-[acyl-carrier protein] => trans-Hex-2-enoyl-[acp]. (3R)-3-Hydroxyhexanoyl-[acyl-carrier protein] <=> trans-Hex-2-enoyl-[acp] + H2O (R04954, EC 4.2.1.59). Catalysed by 3-hydroxyacyl-[acyl-carrier-protein] dehydratase: fabZ.
Step 8: trans-Hex-2-enoyl-[acp] => Hexanoyl-[acp]. Hexanoyl-[acp] + NAD+ <=> trans-Hex-2-enoyl-[acp] + NADH + H+ (R04955, EC 1.3.1.9). Catalysed by enoyl-[acyl-carrier protein] reductase I: D560_2081, D560_2082, D560_3043. Alternatively: Hexanoyl-[acp] + NADP+ <=> trans-Hex-2-enoyl-[acp] + NADPH + H+ (R04956, EC 1.3.1.10). Catalysed by enoyl-[acyl-carrier protein] reductase I: D560_2081, D560_2082, D560_3043.
Step 9: Hexanoyl-[acp] + Malonyl-[acyl-carrier protein] => 3-Oxooctanoyl-[acp]. Hexanoyl-[acp] + Malonyl-[acyl-carrier protein] <=> 3-Oxooctanoyl-[acp] + CO2 + Acyl-carrier protein (R04957, EC 2.3.1.179). Catalysed by 3-oxoacyl-[acyl-carrier-protein] synthase II: D560_0646, fabF.
Step 10: 3-Oxooctanoyl-[acp] => (3R)-3-Hydroxyoctanoyl-[acyl-carrier protein]. (3R)-3-Hydroxyoctanoyl-[acyl-carrier protein] + NADP+ <=> 3-Oxooctanoyl-[acp] + NADPH + H+ (R04536, EC 1.1.1.100). Catalysed by 3-oxoacyl-[acyl-carrier protein] reductase: D560_0579, D560_1078, D560_1167, D560_1347, fabG, D560_2461, D560_2842, D560_3837.
Step 11: (3R)-3-Hydroxyoctanoyl-[acyl-carrier protein] => trans-Oct-2-enoyl-[acp]. (3R)-3-Hydroxyoctanoyl-[acyl-carrier protein] <=> trans-Oct-2-enoyl-[acp] + H2O (R04537, EC 4.2.1.59). Catalysed by 3-hydroxyacyl-[acyl-carrier-protein] dehydratase: fabZ.
Step 12: trans-Oct-2-enoyl-[acp] => Octanoyl-[acp]. Octanoyl-[acp] + NAD+ <=> trans-Oct-2-enoyl-[acp] + NADH + H+ (R04958, EC 1.3.1.9). Catalysed by enoyl-[acyl-carrier protein] reductase I: D560_2081, D560_2082, D560_3043. Alternatively: Octanoyl-[acp] + NADP+ <=> trans-Oct-2-enoyl-[acp] + NADPH + H+ (R04959, EC 1.3.1.10). Catalysed by enoyl-[acyl-carrier protein] reductase I: D560_2081, D560_2082, D560_3043.
Step 13: Octanoyl-[acp] + Malonyl-[acyl-carrier protein] => 3-Oxodecanoyl-[acp]. Octanoyl-[acp] + Malonyl-[acyl-carrier protein] <=> 3-Oxodecanoyl-[acp] + CO2 + Acyl-carrier protein (R04960, EC 2.3.1.179). Catalysed by 3-oxoacyl-[acyl-carrier-protein] synthase II: D560_0646, fabF.
Step 14: 3-Oxodecanoyl-[acp] => (3R)-3-Hydroxydecanoyl-[acyl-carrier protein]. (3R)-3-Hydroxydecanoyl-[acyl-carrier protein] + NADP+ <=> 3-Oxodecanoyl-[acp] + NADPH (R04534, EC 1.1.1.100). Catalysed by 3-oxoacyl-[acyl-carrier protein] reductase: D560_0579, D560_1078, D560_1167, D560_1347, fabG, D560_2461, D560_2842, D560_3837.
Step 15: (3R)-3-Hydroxydecanoyl-[acyl-carrier protein] => trans-Dec-2-enoyl-[acp]. (3R)-3-Hydroxydecanoyl-[acyl-carrier protein] <=> trans-Dec-2-enoyl-[acp] + H2O (R04535, EC 4.2.1.59). Catalysed by 3-hydroxyacyl-[acyl-carrier-protein] dehydratase: fabZ.
Step 16: trans-Dec-2-enoyl-[acp] => Decanoyl-[acp]. Decanoyl-[acp] + NAD+ <=> trans-Dec-2-enoyl-[acp] + NADH + H+ (R04961, EC 1.3.1.9). Catalysed by enoyl-[acyl-carrier protein] reductase I: D560_2081, D560_2082, D560_3043. Alternatively: Decanoyl-[acp] + NADP+ <=> trans-Dec-2-enoyl-[acp] + NADPH + H+ (R04962, EC 1.3.1.10). Catalysed by enoyl-[acyl-carrier protein] reductase I: D560_2081, D560_2082, D560_3043.
Step 17: Decanoyl-[acp] + Malonyl-[acyl-carrier protein] => 3-Oxododecanoyl-[acp]. Decanoyl-[acp] + Malonyl-[acyl-carrier protein] <=> 3-Oxododecanoyl-[acp] + CO2 + Acyl-carrier protein (R04963, EC 2.3.1.179). Catalysed by 3-oxoacyl-[acyl-carrier-protein] synthase II: D560_0646, fabF.
Step 18: 3-Oxododecanoyl-[acp] => (3R)-3-Hydroxydodecanoyl-[acyl-carrier protein]. (3R)-3-Hydroxydodecanoyl-[acyl-carrier protein] + NADP+ <=> 3-Oxododecanoyl-[acp] + NADPH + H+ (R04964, EC 1.1.1.100). Catalysed by 3-oxoacyl-[acyl-carrier protein] reductase: D560_0579, D560_1078, D560_1167, D560_1347, fabG, D560_2461, D560_2842, D560_3837.
Step 19: (3R)-3-Hydroxydodecanoyl-[acyl-carrier protein] => trans-Dodec-2-enoyl-[acp]. (3R)-3-Hydroxydodecanoyl-[acyl-carrier protein] <=> trans-Dodec-2-enoyl-[acp] + H2O (R04965, EC 4.2.1.59). Catalysed by 3-hydroxyacyl-[acyl-carrier-protein] dehydratase: fabZ.
Step 20: trans-Dodec-2-enoyl-[acp] => Dodecanoyl-[acyl-carrier protein]. Dodecanoyl-[acyl-carrier protein] + NAD+ <=> trans-Dodec-2-enoyl-[acp] + NADH + H+ (R04724, EC 1.3.1.9). Catalysed by enoyl-[acyl-carrier protein] reductase I: D560_2081, D560_2082, D560_3043. Alternatively: Dodecanoyl-[acyl-carrier protein] + NADP+ <=> trans-Dodec-2-enoyl-[acp] + NADPH + H+ (R04725, EC 1.3.1.10). Catalysed by enoyl-[acyl-carrier protein] reductase I: D560_2081, D560_2082, D560_3043.
Step 21: Dodecanoyl-[acyl-carrier protein] + Malonyl-[acyl-carrier protein] => 3-Oxotetradecanoyl-[acp]. Dodecanoyl-[acyl-carrier protein] + Malonyl-[acyl-carrier protein] <=> 3-Oxotetradecanoyl-[acp] + CO2 + Acyl-carrier protein (R04726, EC 2.3.1.179). Catalysed by 3-oxoacyl-[acyl-carrier-protein] synthase II: D560_0646, fabF.
Step 22: 3-Oxotetradecanoyl-[acp] => (3R)-3-Hydroxytetradecanoyl-[acyl-carrier protein]. (3R)-3-Hydroxytetradecanoyl-[acyl-carrier protein] + NADP+ <=> 3-Oxotetradecanoyl-[acp] + NADPH + H+ (R04566, EC 1.1.1.100). Catalysed by 3-oxoacyl-[acyl-carrier protein] reductase: D560_0579, D560_1078, D560_1167, D560_1347, fabG, D560_2461, D560_2842, D560_3837.
Step 23: (3R)-3-Hydroxytetradecanoyl-[acyl-carrier protein] => trans-Tetradec-2-enoyl-[acp]. (3R)-3-Hydroxytetradecanoyl-[acyl-carrier protein] <=> trans-Tetradec-2-enoyl-[acp] + H2O (R04568, EC 4.2.1.59). Catalysed by 3-hydroxyacyl-[acyl-carrier-protein] dehydratase: fabZ.
Step 24: trans-Tetradec-2-enoyl-[acp] => Tetradecanoyl-[acp]. Tetradecanoyl-[acp] + NAD+ <=> trans-Tetradec-2-enoyl-[acp] + NADH + H+ (R04966, EC 1.3.1.9). Catalysed by enoyl-[acyl-carrier protein] reductase I: D560_2081, D560_2082, D560_3043. Alternatively: Tetradecanoyl-[acp] + NADP+ <=> trans-Tetradec-2-enoyl-[acp] + NADPH + H+ (R04967, EC 1.3.1.10). Catalysed by enoyl-[acyl-carrier protein] reductase I: D560_2081, D560_2082, D560_3043.
Step 25: Tetradecanoyl-[acp] + Malonyl-[acyl-carrier protein] => 3-Oxohexadecanoyl-[acp]. Tetradecanoyl-[acp] + Malonyl-[acyl-carrier protein] <=> 3-Oxohexadecanoyl-[acp] + CO2 + Acyl-carrier protein (R04968, EC 2.3.1.179). Catalysed by 3-oxoacyl-[acyl-carrier-protein] synthase II: D560_0646, fabF.
Step 26: 3-Oxohexadecanoyl-[acp] => (3R)-3-Hydroxypalmitoyl-[acyl-carrier protein]. (3R)-3-Hydroxypalmitoyl-[acyl-carrier protein] + NADP+ <=> 3-Oxohexadecanoyl-[acp] + NADPH + H+ (R04543, EC 1.1.1.100). Catalysed by 3-oxoacyl-[acyl-carrier protein] reductase: D560_0579, D560_1078, D560_1167, D560_1347, fabG, D560_2461, D560_2842, D560_3837.
Step 27: (3R)-3-Hydroxypalmitoyl-[acyl-carrier protein] => trans-Hexadec-2-enoyl-[acp]. (3R)-3-Hydroxypalmitoyl-[acyl-carrier protein] <=> trans-Hexadec-2-enoyl-[acp] + H2O (R04544, EC 4.2.1.59). Catalysed by 3-hydroxyacyl-[acyl-carrier-protein] dehydratase: fabZ.
Step 28: trans-Hexadec-2-enoyl-[acp] => Hexadecanoyl-[acp]. Hexadecanoyl-[acp] + NAD+ <=> trans-Hexadec-2-enoyl-[acp] + NADH + H+ (R04969, EC 1.3.1.9). Catalysed by enoyl-[acyl-carrier protein] reductase I: D560_2081, D560_2082, D560_3043. Alternatively: Hexadecanoyl-[acp] + NADP+ <=> trans-Hexadec-2-enoyl-[acp] + NADPH + H+ (R04970, EC 1.3.1.10). Catalysed by enoyl-[acyl-carrier protein] reductase I: D560_2081, D560_2082, D560_3043.

beta-Oxidation (module M00087, complete in this genome)
Step 1: Palmitoyl-CoA => trans-Hexadec-2-enoyl-CoA. Palmitoyl-CoA + FAD <=> trans-Hexadec-2-enoyl-CoA + FADH2 (R01279, EC 1.3.8.7, 1.3.99.-). Catalysed by acyl-CoA dehydrogenase: D560_0412, D560_1164, D560_1954, D560_3516, D560_3662; acyl-CoA dehydrogenase: D560_1044, D560_2812.
Step 2: trans-Hexadec-2-enoyl-CoA <=> (S)-3-Hydroxyhexadecanoyl-CoA. (S)-3-Hydroxyhexadecanoyl-CoA <=> trans-Hexadec-2-enoyl-CoA + H2O (R04738, EC 4.2.1.17). Catalysed by enoyl-CoA hydratase: D560_1742; 3-hydroxyacyl-CoA dehydrogenase / enoyl-CoA hydratase / 3-hydroxybutyryl-CoA epimerase: D560_2810.
Step 3: (S)-3-Hydroxyhexadecanoyl-CoA <=> 3-Oxopalmitoyl-CoA. (S)-3-Hydroxyhexadecanoyl-CoA + NAD+ <=> 3-Oxopalmitoyl-CoA + NADH + H+ (R04737, EC 1.1.1.35). Catalysed by 3-hydroxyacyl-CoA dehydrogenase / enoyl-CoA hydratase / 3-hydroxybutyryl-CoA epimerase: D560_2810; 3-hydroxyacyl-CoA dehydrogenase: D560_2808.
Step 4: 3-Oxopalmitoyl-CoA <=> Tetradecanoyl-CoA + Acetyl-CoA. Tetradecanoyl-CoA + Acetyl-CoA <=> CoA + 3-Oxopalmitoyl-CoA (R03991, EC 2.3.1.16). Catalysed by acetyl-CoA acyltransferase: D560_2807.
Step 5: Tetradecanoyl-CoA => trans-Tetradec-2-enoyl-CoA. Tetradecanoyl-CoA + FAD <=> trans-Tetradec-2-enoyl-CoA + FADH2 (R03990, EC 1.3.8.7, 1.3.99.-). Catalysed by acyl-CoA dehydrogenase: D560_0412, D560_1164, D560_1954, D560_3516, D560_3662; acyl-CoA dehydrogenase: D560_1044, D560_2812.
Step 6: trans-Tetradec-2-enoyl-CoA <=> (S)-3-Hydroxytetradecanoyl-CoA. (S)-3-Hydroxytetradecanoyl-CoA <=> trans-Tetradec-2-enoyl-CoA + H2O (R04740, EC 4.2.1.17). Catalysed by enoyl-CoA hydratase: D560_1742; 3-hydroxyacyl-CoA dehydrogenase / enoyl-CoA hydratase / 3-hydroxybutyryl-CoA epimerase: D560_2810.
Step 7: (S)-3-Hydroxytetradecanoyl-CoA <=> 3-Oxotetradecanoyl-CoA. (S)-3-Hydroxytetradecanoyl-CoA + NAD+ <=> 3-Oxotetradecanoyl-CoA + NADH (R04739, EC 1.1.1.35). Catalysed by 3-hydroxyacyl-CoA dehydrogenase / enoyl-CoA hydratase / 3-hydroxybutyryl-CoA epimerase: D560_2810; 3-hydroxyacyl-CoA dehydrogenase: D560_2808.
Step 8: 3-Oxotetradecanoyl-CoA <=> Lauroyl-CoA + Acetyl-CoA. Lauroyl-CoA + Acetyl-CoA <=> CoA + 3-Oxotetradecanoyl-CoA (R03858, EC 2.3.1.16). Catalysed by acetyl-CoA acyltransferase: D560_2807.
Step 9: Lauroyl-CoA => 2-trans-Dodecenoyl-CoA. Lauroyl-CoA + FAD <=> 2-trans-Dodecenoyl-CoA + FADH2 (R03857, EC 1.3.8.7, 1.3.99.-). Catalysed by acyl-CoA dehydrogenase: D560_0412, D560_1164, D560_1954, D560_3516, D560_3662; acyl-CoA dehydrogenase: D560_1044, D560_2812.
Step 10: 2-trans-Dodecenoyl-CoA <=> (S)-3-Hydroxydodecanoyl-CoA. (S)-3-Hydroxydodecanoyl-CoA <=> 2-trans-Dodecenoyl-CoA + H2O (R04170, EC 4.2.1.17). Catalysed by enoyl-CoA hydratase: D560_1742; 3-hydroxyacyl-CoA dehydrogenase / enoyl-CoA hydratase / 3-hydroxybutyryl-CoA epimerase: D560_2810.
Step 11: (S)-3-Hydroxydodecanoyl-CoA <=> 3-Oxododecanoyl-CoA. (S)-3-Hydroxydodecanoyl-CoA + NAD+ <=> 3-Oxododecanoyl-CoA + NADH + H+ (R04741, EC 1.1.1.35). Catalysed by 3-hydroxyacyl-CoA dehydrogenase / enoyl-CoA hydratase / 3-hydroxybutyryl-CoA epimerase: D560_2810; 3-hydroxyacyl-CoA dehydrogenase: D560_2808.
Step 12: 3-Oxododecanoyl-CoA <=> Decanoyl-CoA + Acetyl-CoA. Decanoyl-CoA + Acetyl-CoA <=> CoA + 3-Oxododecanoyl-CoA (R04742, EC 2.3.1.16). Catalysed by acetyl-CoA acyltransferase: D560_2807.
Step 13: Decanoyl-CoA => trans-Dec-2-enoyl-CoA. Decanoyl-CoA + FAD <=> trans-Dec-2-enoyl-CoA + FADH2 (R04754, EC 1.3.8.7, 1.3.99.-). Catalysed by acyl-CoA dehydrogenase: D560_0412, D560_1164, D560_1954, D560_3516, D560_3662; acyl-CoA dehydrogenase: D560_1044, D560_2812.
Step 14: trans-Dec-2-enoyl-CoA <=> (S)-Hydroxydecanoyl-CoA. (S)-Hydroxydecanoyl-CoA <=> trans-Dec-2-enoyl-CoA + H2O (R04744, EC 4.2.1.17). Catalysed by enoyl-CoA hydratase: D560_1742; 3-hydroxyacyl-CoA dehydrogenase / enoyl-CoA hydratase / 3-hydroxybutyryl-CoA epimerase: D560_2810.
Step 15: (S)-Hydroxydecanoyl-CoA <=> 3-Oxodecanoyl-CoA. (S)-Hydroxydecanoyl-CoA + NAD+ <=> 3-Oxodecanoyl-CoA + NADH + H+ (R04743, EC 1.1.1.35). Catalysed by 3-hydroxyacyl-CoA dehydrogenase: D560_2808.
Step 16: 3-Oxodecanoyl-CoA <=> Octanoyl-CoA + Acetyl-CoA. Octanoyl-CoA + Acetyl-CoA <=> CoA + 3-Oxodecanoyl-CoA (R03778, EC 2.3.1.16). Catalysed by acetyl-CoA acyltransferase: D560_2807.
Step 17: Octanoyl-CoA => trans-Oct-2-enoyl-CoA. Octanoyl-CoA + FAD <=> trans-Oct-2-enoyl-CoA + FADH2 (R03777, EC 1.3.8.7, 1.3.99.-). Catalysed by acyl-CoA dehydrogenase: D560_0412, D560_1164, D560_1954, D560_3516, D560_3662; acyl-CoA dehydrogenase: D560_1044, D560_2812.
Step 18: trans-Oct-2-enoyl-CoA <=> (S)-3-Hydroxyoctanoyl-CoA. (S)-3-Hydroxyoctanoyl-CoA <=> trans-Oct-2-enoyl-CoA + H2O (R04746, EC 4.2.1.17). Catalysed by enoyl-CoA hydratase: D560_1742; 3-hydroxyacyl-CoA dehydrogenase / enoyl-CoA hydratase / 3-hydroxybutyryl-CoA epimerase: D560_2810.
Step 19: (S)-3-Hydroxyoctanoyl-CoA <=> 3-Oxooctanoyl-CoA. (S)-3-Hydroxyoctanoyl-CoA + NAD+ <=> 3-Oxooctanoyl-CoA + NADH + H+ (R04745, EC 1.1.1.35). Catalysed by 3-hydroxyacyl-CoA dehydrogenase / enoyl-CoA hydratase / 3-hydroxybutyryl-CoA epimerase: D560_2810; 3-hydroxyacyl-CoA dehydrogenase: D560_2808.
Step 20: 3-Oxooctanoyl-CoA <=> Hexanoyl-CoA + Acetyl-CoA. Hexanoyl-CoA + Acetyl-CoA <=> CoA + 3-Oxooctanoyl-CoA (R04747, EC 2.3.1.16). Catalysed by acetyl-CoA acyltransferase: D560_2807.
Step 21: Hexanoyl-CoA => trans-Hex-2-enoyl-CoA. Hexanoyl-CoA + FAD <=> trans-Hex-2-enoyl-CoA + FADH2 (R04751, EC 1.3.8.7, 1.3.99.-). Catalysed by acyl-CoA dehydrogenase: D560_0412, D560_1164, D560_1954, D560_3516, D560_3662; acyl-CoA dehydrogenase: D560_1044, D560_2812.
Step 22: trans-Hex-2-enoyl-CoA <=> (S)-Hydroxyhexanoyl-CoA. (S)-Hydroxyhexanoyl-CoA <=> trans-Hex-2-enoyl-CoA + H2O (R04749, EC 4.2.1.17). Catalysed by enoyl-CoA hydratase: D560_1742; 3-hydroxyacyl-CoA dehydrogenase / enoyl-CoA hydratase / 3-hydroxybutyryl-CoA epimerase: D560_2810.
Step 23: (S)-Hydroxyhexanoyl-CoA <=> 3-Oxohexanoyl-CoA. (S)-Hydroxyhexanoyl-CoA + NAD+ <=> 3-Oxohexanoyl-CoA + NADH + H+ (R04748, EC 1.1.1.35). Catalysed by 3-hydroxyacyl-CoA dehydrogenase / enoyl-CoA hydratase / 3-hydroxybutyryl-CoA epimerase: D560_2810; 3-hydroxyacyl-CoA dehydrogenase: D560_2808.
Step 24: 3-Oxohexanoyl-CoA <=> Butanoyl-CoA + Acetyl-CoA. Acetyl-CoA + Butanoyl-CoA <=> CoA + 3-Oxohexanoyl-CoA (R01177, EC 2.3.1.16, 2.3.1.9). Catalysed by acetyl-CoA C-acetyltransferase: D560_0758, D560_1501, D560_2811; acetyl-CoA acyltransferase: D560_2807.
Step 25: Butanoyl-CoA <=> Crotonoyl-CoA. Butanoyl-CoA + FAD <=> FADH2 + Crotonoyl-CoA (R01175, EC 1.3.8.7, 1.3.99.-). Catalysed by acyl-CoA dehydrogenase: D560_0412, D560_1164, D560_1954, D560_3516, D560_3662; acyl-CoA dehydrogenase: D560_1044, D560_2812.
Step 26: Crotonoyl-CoA <=> (S)-3-Hydroxybutanoyl-CoA. (S)-3-Hydroxybutanoyl-CoA <=> Crotonoyl-CoA + H2O (R03026, EC 4.2.1.17). Catalysed by enoyl-CoA hydratase: D560_1742; 3-hydroxyacyl-CoA dehydrogenase / enoyl-CoA hydratase / 3-hydroxybutyryl-CoA epimerase: D560_2810.
Step 27: (S)-3-Hydroxybutanoyl-CoA <=> Acetoacetyl-CoA. (S)-3-Hydroxybutanoyl-CoA + NAD+ <=> Acetoacetyl-CoA + NADH + H+ (R01975, EC 1.1.1.35). Catalysed by 3-hydroxyacyl-CoA dehydrogenase / enoyl-CoA hydratase / 3-hydroxybutyryl-CoA epimerase: D560_2810; 3-hydroxyacyl-CoA dehydrogenase: D560_2808.
Step 28: Acetoacetyl-CoA <=> Acetyl-CoA. 2 Acetyl-CoA <=> CoA + Acetoacetyl-CoA (R00238, EC 2.3.1.16, 2.3.1.9). Catalysed by acetyl-CoA C-acetyltransferase: D560_0758, D560_1501, D560_2811; acetyl-CoA acyltransferase: D560_2807.

Fatty acid biosynthesis, initiation (module M00082, complete in this genome)
Step 1: Acetyl-CoA => Malonyl-CoA. ATP + Acetyl-CoA + HCO3- <=> ADP + Orthophosphate + Malonyl-CoA (R00742, EC 6.4.1.2). Catalysed by acetyl-CoA carboxylase, biotin carboxylase subunit: accC (D560_1981); acetyl-CoA carboxylase carboxyl transferase subunit alpha: accA (D560_0065); acetyl-CoA carboxylase carboxyl transferase subunit beta: accD (D560_2293); acetyl-CoA carboxylase biotin carboxyl carrier protein: accB (D560_1980).
Step 2: Malonyl-CoA => Malonyl-[acyl-carrier protein]. Malonyl-CoA + Acyl-carrier protein <=> CoA + Malonyl-[acyl-carrier protein] (R01626, EC 2.3.1.39). Catalysed by [acyl-carrier-protein] S-malonyltransferase: fabD (D560_2310).
Step 3: From the substrate of step 1: Acetyl-CoA => Acetyl-[acyl-carrier protein]. Reaction R01624. No gene is listed for this step.
Step 4: Acetyl-[acyl-carrier protein] + Malonyl-[acyl-carrier protein] => Acetoacetyl-[acp]. Reaction R04355 (D560_0646, fabF), as in step 1 of module M00083.
- Alternative to steps 3-4: Acetyl-CoA + Malonyl-[acyl-carrier protein] => Acetoacetyl-[acp]. Acetyl-CoA + Malonyl-[acyl-carrier protein] <=> Acetoacetyl-[acp] + CoA + CO2 (R10707, EC 2.3.1.180). Catalysed by 3-oxoacyl-[acyl-carrier-protein] synthase III: D560_1872, fabH (D560_2309).

Further reactions
- Hexadecanoic acid => Palmitoyl-CoA. ATP + Hexadecanoic acid + CoA <=> AMP + Palmitoyl-CoA + Diphosphate (R01280, EC 6.2.1.3). Catalysed by long-chain-fatty-acid---CoA ligase: D560_0669, D560_1214, fadD (D560_2804).
- Hexadecanoyl-[acp] => 3-Oxostearoyl-[acp]. Hexadecanoyl-[acp] + Malonyl-[acyl-carrier protein] <=> 3-Oxostearoyl-[acp] + Acyl-carrier protein + CO2 (R07762, EC 2.3.1.179). Catalysed by 3-oxoacyl-[acyl-carrier-protein] synthase II: D560_0646, fabF.
- 3-Oxostearoyl-[acp] => (3R)-3-Hydroxyoctadecanoyl-[acyl-carrier protein]. 3-Oxostearoyl-[acp] + NADPH + H+ <=> (3R)-3-Hydroxyoctadecanoyl-[acyl-carrier protein] + NADP+ (R07763, EC 1.1.1.100). Catalysed by 3-oxoacyl-[acyl-carrier protein] reductase: D560_0579, D560_1078, D560_1167, D560_1347, fabG, D560_2461, D560_2842, D560_3837.
- (3R)-3-Hydroxyoctadecanoyl-[acyl-carrier protein] => (2E)-Octadecenoyl-[acp]. (3R)-3-Hydroxyoctadecanoyl-[acyl-carrier protein] <=> (2E)-Octadecenoyl-[acp] + H2O (R07764, EC 2.3.1.-, 4.2.1.-). Catalysed by 3-hydroxyacyl-[acyl-carrier-protein] dehydratase: fabZ.
- (2E)-Octadecenoyl-[acp] => Octadecanoyl-[acyl-carrier protein]. (2E)-Octadecenoyl-[acp] + NADH + H+ <=> Octadecanoyl-[acyl-carrier protein] + NAD+ (R07765, EC 1.3.1.9). Catalysed by enoyl-[acyl-carrier protein] reductase I: D560_2081, D560_2082, D560_3043.
- Links Stearoyl-CoA and Oleoyl-CoA. Stearoyl-CoA + 2 Ferrocytochrome b5 + Oxygen + 2 H+ <=> Oleoyl-CoA + 2 Ferricytochrome b5 + 2 H2O (R02222, EC 1.14.19.1). Catalysed by stearoyl-CoA desaturase (Delta-9 desaturase): D560_3281.

Modules complete in this genome
- beta-Oxidation, acyl-CoA synthesis (M00086)
- Fatty acid biosynthesis, initiation (M00082)
- Fatty acid biosynthesis, elongation (M00083)
- beta-Oxidation (M00087)
